Reactions with no subsystem in Saccharomyces cerevisiae S288C (part 120 of 120)
Subsystem of modelSCE_hLF (edkerk/pcSecYeastSpecies), a genome-scale metabolic model of Saccharomyces cerevisiae S288C. It holds 21266 reactions and 874 genes.

21237. r_YPL131W_peptide_translation
   1194 H2O + 597 ATP + 597 GTP + 32 Ala-tRNA(Ala) + 22 Arg-tRNA(Arg) + 4 Asn-tRNA(Asn) + 19 Asp-tRNA(Asp) + Cys-tRNA(Cys) + 12 Gln-tRNA(Gln) + 27 Glu-tRNA(Glu) + 20 Gly-tRNA(Gly) + 6 His-tRNA(His) + 14 Ile-tRNA(Ile) + 23 Leu-tRNA(Leu) + 22 Lys-tRNA(Lys) + 3 Met-tRNA(Met) + 14 Phe-tRNA(Phe) + 10 Pro-tRNA(Pro) + 16 Ser-tRNA(Ser) + 21 Thr-tRNA(Thr) + 2 Trp-tRNA(Trp) + 17 Tyr-tRNA(Tyr) + 13 Val-tRNA(Val) => 1194 H+ + 1194 phosphate + 597 ADP + 597 GDP + 32 tRNA(Ala) + 22 tRNA(Arg) + 4 tRNA(Asn) + 19 tRNA(Asp) + tRNA(Cys) + 12 tRNA(Gln) + 27 tRNA(Glu) + 20 tRNA(Gly) + 6 tRNA(His) + 14 tRNA(Ile) + 23 tRNA(Leu) + 22 tRNA(Lys) + 3 tRNA(Met) + 14 tRNA(Phe) + 10 tRNA(Pro) + 16 tRNA(Ser) + 21 tRNA(Thr) + 2 tRNA(Trp) + 17 tRNA(Tyr) + 13 tRNA(Val) + YPL131W_peptide  (cytoplasm)

21238. r_YPL143W_peptide_translation
   434 H2O + 217 ATP + 217 GTP + 8 Ala-tRNA(Ala) + 11 Arg-tRNA(Arg) + 7 Asn-tRNA(Asn) + Asp-tRNA(Asp) + 3 Gln-tRNA(Gln) + 3 Glu-tRNA(Glu) + 8 Gly-tRNA(Gly) + 3 His-tRNA(His) + 6 Ile-tRNA(Ile) + 6 Leu-tRNA(Leu) + 9 Lys-tRNA(Lys) + 3 Met-tRNA(Met) + 4 Phe-tRNA(Phe) + 4 Pro-tRNA(Pro) + 9 Ser-tRNA(Ser) + 5 Thr-tRNA(Thr) + Trp-tRNA(Trp) + 6 Tyr-tRNA(Tyr) + 11 Val-tRNA(Val) => 434 H+ + 434 phosphate + 217 ADP + 217 GDP + 8 tRNA(Ala) + 11 tRNA(Arg) + 7 tRNA(Asn) + tRNA(Asp) + 3 tRNA(Gln) + 3 tRNA(Glu) + 8 tRNA(Gly) + 3 tRNA(His) + 6 tRNA(Ile) + 6 tRNA(Leu) + 9 tRNA(Lys) + 3 tRNA(Met) + 4 tRNA(Phe) + 4 tRNA(Pro) + 9 tRNA(Ser) + 5 tRNA(Thr) + tRNA(Trp) + 6 tRNA(Tyr) + 11 tRNA(Val) + YPL143W_peptide  (cytoplasm)

21239. r_YPL146C_peptide_translation
   1826 H2O + 913 ATP + 913 GTP + 18 Ala-tRNA(Ala) + 20 Arg-tRNA(Arg) + 27 Asn-tRNA(Asn) + 24 Asp-tRNA(Asp) + Cys-tRNA(Cys) + 15 Gln-tRNA(Gln) + 58 Glu-tRNA(Glu) + 17 Gly-tRNA(Gly) + 12 His-tRNA(His) + 27 Ile-tRNA(Ile) + 37 Leu-tRNA(Leu) + 80 Lys-tRNA(Lys) + 5 Met-tRNA(Met) + 4 Phe-tRNA(Phe) + 12 Pro-tRNA(Pro) + 40 Ser-tRNA(Ser) + 22 Thr-tRNA(Thr) + 5 Trp-tRNA(Trp) + 9 Tyr-tRNA(Tyr) + 23 Val-tRNA(Val) => 1826 H+ + 1826 phosphate + 913 ADP + 913 GDP + 18 tRNA(Ala) + 20 tRNA(Arg) + 27 tRNA(Asn) + 24 tRNA(Asp) + tRNA(Cys) + 15 tRNA(Gln) + 58 tRNA(Glu) + 17 tRNA(Gly) + 12 tRNA(His) + 27 tRNA(Ile) + 37 tRNA(Leu) + 80 tRNA(Lys) + 5 tRNA(Met) + 4 tRNA(Phe) + 12 tRNA(Pro) + 40 tRNA(Ser) + 22 tRNA(Thr) + 5 tRNA(Trp) + 9 tRNA(Tyr) + 23 tRNA(Val) + YPL146C_peptide  (cytoplasm)

21240. r_YPL169C_peptide_translation
   2402 H2O + 1201 ATP + 1201 GTP + 35 Ala-tRNA(Ala) + 22 Arg-tRNA(Arg) + 53 Asn-tRNA(Asn) + 21 Asp-tRNA(Asp) + Cys-tRNA(Cys) + 42 Gln-tRNA(Gln) + 28 Glu-tRNA(Glu) + 26 Gly-tRNA(Gly) + 8 His-tRNA(His) + 34 Ile-tRNA(Ile) + 58 Leu-tRNA(Leu) + 36 Lys-tRNA(Lys) + 22 Met-tRNA(Met) + 28 Phe-tRNA(Phe) + 33 Pro-tRNA(Pro) + 59 Ser-tRNA(Ser) + 35 Thr-tRNA(Thr) + 7 Trp-tRNA(Trp) + 16 Tyr-tRNA(Tyr) + 36 Val-tRNA(Val) => 2402 H+ + 2402 phosphate + 1201 ADP + 1201 GDP + 35 tRNA(Ala) + 22 tRNA(Arg) + 53 tRNA(Asn) + 21 tRNA(Asp) + tRNA(Cys) + 42 tRNA(Gln) + 28 tRNA(Glu) + 26 tRNA(Gly) + 8 tRNA(His) + 34 tRNA(Ile) + 58 tRNA(Leu) + 36 tRNA(Lys) + 22 tRNA(Met) + 28 tRNA(Phe) + 33 tRNA(Pro) + 59 tRNA(Ser) + 35 tRNA(Thr) + 7 tRNA(Trp) + 16 tRNA(Tyr) + 36 tRNA(Val) + YPL169C_peptide  (cytoplasm)

21241. r_YPL198W_peptide_translation
   982 H2O + 491 ATP + 491 GTP + 23 Ala-tRNA(Ala) + 15 Arg-tRNA(Arg) + 14 Asn-tRNA(Asn) + 4 Asp-tRNA(Asp) + 12 Gln-tRNA(Gln) + 16 Glu-tRNA(Glu) + 15 Gly-tRNA(Gly) + 4 His-tRNA(His) + 22 Ile-tRNA(Ile) + 20 Leu-tRNA(Leu) + 29 Lys-tRNA(Lys) + 3 Met-tRNA(Met) + 10 Phe-tRNA(Phe) + 11 Pro-tRNA(Pro) + 11 Ser-tRNA(Ser) + 11 Thr-tRNA(Thr) + 2 Trp-tRNA(Trp) + 10 Tyr-tRNA(Tyr) + 13 Val-tRNA(Val) => 982 H+ + 982 phosphate + 491 ADP + 491 GDP + 23 tRNA(Ala) + 15 tRNA(Arg) + 14 tRNA(Asn) + 4 tRNA(Asp) + 12 tRNA(Gln) + 16 tRNA(Glu) + 15 tRNA(Gly) + 4 tRNA(His) + 22 tRNA(Ile) + 20 tRNA(Leu) + 29 tRNA(Lys) + 3 tRNA(Met) + 10 tRNA(Phe) + 11 tRNA(Pro) + 11 tRNA(Ser) + 11 tRNA(Thr) + 2 tRNA(Trp) + 10 tRNA(Tyr) + 13 tRNA(Val) + YPL198W_peptide  (cytoplasm)

21242. r_YPL211W_peptide_translation
   730 H2O + 365 ATP + 365 GTP + 12 Ala-tRNA(Ala) + 9 Arg-tRNA(Arg) + 7 Asn-tRNA(Asn) + 9 Asp-tRNA(Asp) + Cys-tRNA(Cys) + 4 Gln-tRNA(Gln) + 10 Glu-tRNA(Glu) + 13 Gly-tRNA(Gly) + 7 His-tRNA(His) + 10 Ile-tRNA(Ile) + 17 Leu-tRNA(Leu) + 15 Lys-tRNA(Lys) + 7 Met-tRNA(Met) + 10 Phe-tRNA(Phe) + 8 Pro-tRNA(Pro) + 9 Ser-tRNA(Ser) + 11 Thr-tRNA(Thr) + Trp-tRNA(Trp) + 6 Tyr-tRNA(Tyr) + 16 Val-tRNA(Val) => 730 H+ + 730 phosphate + 365 ADP + 365 GDP + 12 tRNA(Ala) + 9 tRNA(Arg) + 7 tRNA(Asn) + 9 tRNA(Asp) + tRNA(Cys) + 4 tRNA(Gln) + 10 tRNA(Glu) + 13 tRNA(Gly) + 7 tRNA(His) + 10 tRNA(Ile) + 17 tRNA(Leu) + 15 tRNA(Lys) + 7 tRNA(Met) + 10 tRNA(Phe) + 8 tRNA(Pro) + 9 tRNA(Ser) + 11 tRNA(Thr) + tRNA(Trp) + 6 tRNA(Tyr) + 16 tRNA(Val) + YPL211W_peptide  (cytoplasm)

21243. r_YPL217C_peptide_translation
   4738 H2O + 2369 ATP + 2369 GTP + 69 Ala-tRNA(Ala) + 75 Arg-tRNA(Arg) + 51 Asn-tRNA(Asn) + 88 Asp-tRNA(Asp) + 6 Cys-tRNA(Cys) + 41 Gln-tRNA(Gln) + 118 Glu-tRNA(Glu) + 75 Gly-tRNA(Gly) + 23 His-tRNA(His) + 63 Ile-tRNA(Ile) + 82 Leu-tRNA(Leu) + 123 Lys-tRNA(Lys) + 34 Met-tRNA(Met) + 53 Phe-tRNA(Phe) + 54 Pro-tRNA(Pro) + 62 Ser-tRNA(Ser) + 66 Thr-tRNA(Thr) + 11 Trp-tRNA(Trp) + 29 Tyr-tRNA(Tyr) + 61 Val-tRNA(Val) => 4738 H+ + 4738 phosphate + 2369 ADP + 2369 GDP + 69 tRNA(Ala) + 75 tRNA(Arg) + 51 tRNA(Asn) + 88 tRNA(Asp) + 6 tRNA(Cys) + 41 tRNA(Gln) + 118 tRNA(Glu) + 75 tRNA(Gly) + 23 tRNA(His) + 63 tRNA(Ile) + 82 tRNA(Leu) + 123 tRNA(Lys) + 34 tRNA(Met) + 53 tRNA(Phe) + 54 tRNA(Pro) + 62 tRNA(Ser) + 66 tRNA(Thr) + 11 tRNA(Trp) + 29 tRNA(Tyr) + 61 tRNA(Val) + YPL217C_peptide  (cytoplasm)

21244. r_YPL220W_peptide_translation
   874 H2O + 437 ATP + 437 GTP + 9 Ala-tRNA(Ala) + 9 Arg-tRNA(Arg) + 14 Asn-tRNA(Asn) + 12 Asp-tRNA(Asp) + 4 Cys-tRNA(Cys) + 8 Gln-tRNA(Gln) + 9 Glu-tRNA(Glu) + 10 Gly-tRNA(Gly) + 2 His-tRNA(His) + 8 Ile-tRNA(Ile) + 25 Leu-tRNA(Leu) + 28 Lys-tRNA(Lys) + 7 Met-tRNA(Met) + 10 Phe-tRNA(Phe) + 9 Pro-tRNA(Pro) + 19 Ser-tRNA(Ser) + 6 Thr-tRNA(Thr) + Trp-tRNA(Trp) + 5 Tyr-tRNA(Tyr) + 23 Val-tRNA(Val) => 874 H+ + 874 phosphate + 437 ADP + 437 GDP + 9 tRNA(Ala) + 9 tRNA(Arg) + 14 tRNA(Asn) + 12 tRNA(Asp) + 4 tRNA(Cys) + 8 tRNA(Gln) + 9 tRNA(Glu) + 10 tRNA(Gly) + 2 tRNA(His) + 8 tRNA(Ile) + 25 tRNA(Leu) + 28 tRNA(Lys) + 7 tRNA(Met) + 10 tRNA(Phe) + 9 tRNA(Pro) + 19 tRNA(Ser) + 6 tRNA(Thr) + tRNA(Trp) + 5 tRNA(Tyr) + 23 tRNA(Val) + YPL220W_peptide  (cytoplasm)

21245. r_YPL249C_A_peptide_translation
   406 H2O + 203 ATP + 203 GTP + 12 Ala-tRNA(Ala) + 12 Arg-tRNA(Arg) + 5 Asn-tRNA(Asn) + Asp-tRNA(Asp) + Gln-tRNA(Gln) + 5 Glu-tRNA(Glu) + 7 Gly-tRNA(Gly) + His-tRNA(His) + 8 Ile-tRNA(Ile) + 6 Leu-tRNA(Leu) + 14 Lys-tRNA(Lys) + 4 Met-tRNA(Met) + 2 Phe-tRNA(Phe) + 3 Pro-tRNA(Pro) + 7 Ser-tRNA(Ser) + 5 Thr-tRNA(Thr) + 2 Tyr-tRNA(Tyr) + 6 Val-tRNA(Val) => 406 H+ + 406 phosphate + 203 ADP + 203 GDP + 12 tRNA(Ala) + 12 tRNA(Arg) + 5 tRNA(Asn) + tRNA(Asp) + tRNA(Gln) + 5 tRNA(Glu) + 7 tRNA(Gly) + tRNA(His) + 8 tRNA(Ile) + 6 tRNA(Leu) + 14 tRNA(Lys) + 4 tRNA(Met) + 2 tRNA(Phe) + 3 tRNA(Pro) + 7 tRNA(Ser) + 5 tRNA(Thr) + 2 tRNA(Tyr) + 6 tRNA(Val) + YPL249C_A_peptide  (cytoplasm)

21246. r_YPR016C_peptide_translation
   986 H2O + 493 ATP + 493 GTP + 14 Ala-tRNA(Ala) + 13 Arg-tRNA(Arg) + 13 Asn-tRNA(Asn) + 12 Asp-tRNA(Asp) + 4 Cys-tRNA(Cys) + 13 Gln-tRNA(Gln) + 18 Glu-tRNA(Glu) + 20 Gly-tRNA(Gly) + 4 His-tRNA(His) + 16 Ile-tRNA(Ile) + 26 Leu-tRNA(Leu) + 2 Lys-tRNA(Lys) + 4 Met-tRNA(Met) + 6 Phe-tRNA(Phe) + 8 Pro-tRNA(Pro) + 22 Ser-tRNA(Ser) + 20 Thr-tRNA(Thr) + 6 Tyr-tRNA(Tyr) + 25 Val-tRNA(Val) => 986 H+ + 986 phosphate + 493 ADP + 493 GDP + 14 tRNA(Ala) + 13 tRNA(Arg) + 13 tRNA(Asn) + 12 tRNA(Asp) + 4 tRNA(Cys) + 13 tRNA(Gln) + 18 tRNA(Glu) + 20 tRNA(Gly) + 4 tRNA(His) + 16 tRNA(Ile) + 26 tRNA(Leu) + 2 tRNA(Lys) + 4 tRNA(Met) + 6 tRNA(Phe) + 8 tRNA(Pro) + 22 tRNA(Ser) + 20 tRNA(Thr) + 6 tRNA(Tyr) + 25 tRNA(Val) + YPR016C_peptide  (cytoplasm)

21247. r_YPR043W_peptide_translation
   374 H2O + 187 ATP + 187 GTP + 11 Ala-tRNA(Ala) + 10 Arg-tRNA(Arg) + Asp-tRNA(Asp) + 5 Cys-tRNA(Cys) + 3 Gln-tRNA(Gln) + 3 Glu-tRNA(Glu) + 9 Gly-tRNA(Gly) + His-tRNA(His) + 4 Ile-tRNA(Ile) + 3 Leu-tRNA(Leu) + 11 Lys-tRNA(Lys) + 3 Met-tRNA(Met) + Phe-tRNA(Phe) + 6 Ser-tRNA(Ser) + 9 Thr-tRNA(Thr) + Trp-tRNA(Trp) + 4 Tyr-tRNA(Tyr) + 8 Val-tRNA(Val) => 374 H+ + 374 phosphate + 187 ADP + 187 GDP + 11 tRNA(Ala) + 10 tRNA(Arg) + tRNA(Asp) + 5 tRNA(Cys) + 3 tRNA(Gln) + 3 tRNA(Glu) + 9 tRNA(Gly) + tRNA(His) + 4 tRNA(Ile) + 3 tRNA(Leu) + 11 tRNA(Lys) + 3 tRNA(Met) + tRNA(Phe) + 6 tRNA(Ser) + 9 tRNA(Thr) + tRNA(Trp) + 4 tRNA(Tyr) + 8 tRNA(Val) + YPR043W_peptide  (cytoplasm)

21248. r_YPR102C_peptide_translation
   702 H2O + 351 ATP + 351 GTP + 9 Ala-tRNA(Ala) + 16 Arg-tRNA(Arg) + 7 Asn-tRNA(Asn) + 11 Asp-tRNA(Asp) + Cys-tRNA(Cys) + 6 Gln-tRNA(Gln) + 10 Glu-tRNA(Glu) + 15 Gly-tRNA(Gly) + 3 His-tRNA(His) + 10 Ile-tRNA(Ile) + 11 Leu-tRNA(Leu) + 17 Lys-tRNA(Lys) + 5 Met-tRNA(Met) + 7 Phe-tRNA(Phe) + 5 Pro-tRNA(Pro) + 10 Ser-tRNA(Ser) + 11 Thr-tRNA(Thr) + Trp-tRNA(Trp) + 5 Tyr-tRNA(Tyr) + 15 Val-tRNA(Val) => 702 H+ + 702 phosphate + 351 ADP + 351 GDP + 9 tRNA(Ala) + 16 tRNA(Arg) + 7 tRNA(Asn) + 11 tRNA(Asp) + tRNA(Cys) + 6 tRNA(Gln) + 10 tRNA(Glu) + 15 tRNA(Gly) + 3 tRNA(His) + 10 tRNA(Ile) + 11 tRNA(Leu) + 17 tRNA(Lys) + 5 tRNA(Met) + 7 tRNA(Phe) + 5 tRNA(Pro) + 10 tRNA(Ser) + 11 tRNA(Thr) + tRNA(Trp) + 5 tRNA(Tyr) + 15 tRNA(Val) + YPR102C_peptide  (cytoplasm)

21249. r_YPR103W_peptide_translation
   1154 H2O + 577 ATP + 577 GTP + 25 Ala-tRNA(Ala) + 13 Arg-tRNA(Arg) + 12 Asn-tRNA(Asn) + 17 Asp-tRNA(Asp) + 5 Cys-tRNA(Cys) + 13 Gln-tRNA(Gln) + 15 Glu-tRNA(Glu) + 27 Gly-tRNA(Gly) + 7 His-tRNA(His) + 16 Ile-tRNA(Ile) + 23 Leu-tRNA(Leu) + 14 Lys-tRNA(Lys) + 5 Met-tRNA(Met) + 12 Phe-tRNA(Phe) + 8 Pro-tRNA(Pro) + 22 Ser-tRNA(Ser) + 16 Thr-tRNA(Thr) + 6 Trp-tRNA(Trp) + 12 Tyr-tRNA(Tyr) + 20 Val-tRNA(Val) => 1154 H+ + 1154 phosphate + 577 ADP + 577 GDP + 25 tRNA(Ala) + 13 tRNA(Arg) + 12 tRNA(Asn) + 17 tRNA(Asp) + 5 tRNA(Cys) + 13 tRNA(Gln) + 15 tRNA(Glu) + 27 tRNA(Gly) + 7 tRNA(His) + 16 tRNA(Ile) + 23 tRNA(Leu) + 14 tRNA(Lys) + 5 tRNA(Met) + 12 tRNA(Phe) + 8 tRNA(Pro) + 22 tRNA(Ser) + 16 tRNA(Thr) + 6 tRNA(Trp) + 12 tRNA(Tyr) + 20 tRNA(Val) + YPR103W_peptide  (cytoplasm)

21250. r_YPR108W_peptide_translation
   1722 H2O + 861 ATP + 861 GTP + 32 Ala-tRNA(Ala) + 16 Arg-tRNA(Arg) + 23 Asn-tRNA(Asn) + 24 Asp-tRNA(Asp) + 5 Cys-tRNA(Cys) + 16 Gln-tRNA(Gln) + 42 Glu-tRNA(Glu) + 18 Gly-tRNA(Gly) + 4 His-tRNA(His) + 22 Ile-tRNA(Ile) + 50 Leu-tRNA(Leu) + 38 Lys-tRNA(Lys) + 7 Met-tRNA(Met) + 14 Phe-tRNA(Phe) + 8 Pro-tRNA(Pro) + 33 Ser-tRNA(Ser) + 21 Thr-tRNA(Thr) + 3 Trp-tRNA(Trp) + 26 Tyr-tRNA(Tyr) + 28 Val-tRNA(Val) => 1722 H+ + 1722 phosphate + 861 ADP + 861 GDP + 32 tRNA(Ala) + 16 tRNA(Arg) + 23 tRNA(Asn) + 24 tRNA(Asp) + 5 tRNA(Cys) + 16 tRNA(Gln) + 42 tRNA(Glu) + 18 tRNA(Gly) + 4 tRNA(His) + 22 tRNA(Ile) + 50 tRNA(Leu) + 38 tRNA(Lys) + 7 tRNA(Met) + 14 tRNA(Phe) + 8 tRNA(Pro) + 33 tRNA(Ser) + 21 tRNA(Thr) + 3 tRNA(Trp) + 26 tRNA(Tyr) + 28 tRNA(Val) + YPR108W_peptide  (cytoplasm)

21251. r_YPR112C_peptide_translation
   3554 H2O + 1777 ATP + 1777 GTP + 61 Ala-tRNA(Ala) + 54 Arg-tRNA(Arg) + 52 Asn-tRNA(Asn) + 64 Asp-tRNA(Asp) + Cys-tRNA(Cys) + 37 Gln-tRNA(Gln) + 93 Glu-tRNA(Glu) + 45 Gly-tRNA(Gly) + 15 His-tRNA(His) + 38 Ile-tRNA(Ile) + 72 Leu-tRNA(Leu) + 95 Lys-tRNA(Lys) + 18 Met-tRNA(Met) + 45 Phe-tRNA(Phe) + 26 Pro-tRNA(Pro) + 61 Ser-tRNA(Ser) + 41 Thr-tRNA(Thr) + 3 Trp-tRNA(Trp) + 14 Tyr-tRNA(Tyr) + 53 Val-tRNA(Val) => 3554 H+ + 3554 phosphate + 1777 ADP + 1777 GDP + 61 tRNA(Ala) + 54 tRNA(Arg) + 52 tRNA(Asn) + 64 tRNA(Asp) + tRNA(Cys) + 37 tRNA(Gln) + 93 tRNA(Glu) + 45 tRNA(Gly) + 15 tRNA(His) + 38 tRNA(Ile) + 72 tRNA(Leu) + 95 tRNA(Lys) + 18 tRNA(Met) + 45 tRNA(Phe) + 26 tRNA(Pro) + 61 tRNA(Ser) + 41 tRNA(Thr) + 3 tRNA(Trp) + 14 tRNA(Tyr) + 53 tRNA(Val) + YPR112C_peptide  (cytoplasm)

21252. r_YPR132W_peptide_translation
   586 H2O + 293 ATP + 293 GTP + 9 Ala-tRNA(Ala) + 12 Arg-tRNA(Arg) + 10 Asn-tRNA(Asn) + 4 Asp-tRNA(Asp) + 2 Cys-tRNA(Cys) + 2 Gln-tRNA(Gln) + 7 Glu-tRNA(Glu) + 16 Gly-tRNA(Gly) + 2 His-tRNA(His) + 5 Ile-tRNA(Ile) + 13 Leu-tRNA(Leu) + 22 Lys-tRNA(Lys) + 2 Met-tRNA(Met) + 6 Phe-tRNA(Phe) + 6 Pro-tRNA(Pro) + 10 Ser-tRNA(Ser) + 2 Thr-tRNA(Thr) + 2 Trp-tRNA(Trp) + Tyr-tRNA(Tyr) + 13 Val-tRNA(Val) => 586 H+ + 586 phosphate + 293 ADP + 293 GDP + 9 tRNA(Ala) + 12 tRNA(Arg) + 10 tRNA(Asn) + 4 tRNA(Asp) + 2 tRNA(Cys) + 2 tRNA(Gln) + 7 tRNA(Glu) + 16 tRNA(Gly) + 2 tRNA(His) + 5 tRNA(Ile) + 13 tRNA(Leu) + 22 tRNA(Lys) + 2 tRNA(Met) + 6 tRNA(Phe) + 6 tRNA(Pro) + 10 tRNA(Ser) + 2 tRNA(Thr) + 2 tRNA(Trp) + tRNA(Tyr) + 13 tRNA(Val) + YPR132W_peptide  (cytoplasm)

21253. r_YPR137W_peptide_translation
   2298 H2O + 1149 ATP + 1149 GTP + 32 Ala-tRNA(Ala) + 34 Arg-tRNA(Arg) + 27 Asn-tRNA(Asn) + 42 Asp-tRNA(Asp) + 6 Cys-tRNA(Cys) + 18 Gln-tRNA(Gln) + 54 Glu-tRNA(Glu) + 38 Gly-tRNA(Gly) + 8 His-tRNA(His) + 35 Ile-tRNA(Ile) + 47 Leu-tRNA(Leu) + 51 Lys-tRNA(Lys) + 6 Met-tRNA(Met) + 24 Phe-tRNA(Phe) + 19 Pro-tRNA(Pro) + 47 Ser-tRNA(Ser) + 29 Thr-tRNA(Thr) + 8 Trp-tRNA(Trp) + 18 Tyr-tRNA(Tyr) + 31 Val-tRNA(Val) => 2298 H+ + 2298 phosphate + 1149 ADP + 1149 GDP + 32 tRNA(Ala) + 34 tRNA(Arg) + 27 tRNA(Asn) + 42 tRNA(Asp) + 6 tRNA(Cys) + 18 tRNA(Gln) + 54 tRNA(Glu) + 38 tRNA(Gly) + 8 tRNA(His) + 35 tRNA(Ile) + 47 tRNA(Leu) + 51 tRNA(Lys) + 6 tRNA(Met) + 24 tRNA(Phe) + 19 tRNA(Pro) + 47 tRNA(Ser) + 29 tRNA(Thr) + 8 tRNA(Trp) + 18 tRNA(Tyr) + 31 tRNA(Val) + YPR137W_peptide  (cytoplasm)

21254. r_YPR143W_peptide_translation
   1006 H2O + 503 ATP + 503 GTP + 21 Ala-tRNA(Ala) + 12 Arg-tRNA(Arg) + 14 Asn-tRNA(Asn) + 22 Asp-tRNA(Asp) + 6 Gln-tRNA(Gln) + 36 Glu-tRNA(Glu) + 10 Gly-tRNA(Gly) + 3 His-tRNA(His) + 13 Ile-tRNA(Ile) + 17 Leu-tRNA(Leu) + 41 Lys-tRNA(Lys) + 4 Met-tRNA(Met) + 5 Phe-tRNA(Phe) + 4 Pro-tRNA(Pro) + 23 Ser-tRNA(Ser) + 9 Thr-tRNA(Thr) + 2 Tyr-tRNA(Tyr) + 9 Val-tRNA(Val) => 1006 H+ + 1006 phosphate + 503 ADP + 503 GDP + 21 tRNA(Ala) + 12 tRNA(Arg) + 14 tRNA(Asn) + 22 tRNA(Asp) + 6 tRNA(Gln) + 36 tRNA(Glu) + 10 tRNA(Gly) + 3 tRNA(His) + 13 tRNA(Ile) + 17 tRNA(Leu) + 41 tRNA(Lys) + 4 tRNA(Met) + 5 tRNA(Phe) + 4 tRNA(Pro) + 23 tRNA(Ser) + 9 tRNA(Thr) + 2 tRNA(Tyr) + 9 tRNA(Val) + YPR143W_peptide  (cytoplasm)

21255. r_YPR144C_peptide_translation
   2214 H2O + 1107 ATP + 1107 GTP + 33 Ala-tRNA(Ala) + 15 Arg-tRNA(Arg) + 36 Asn-tRNA(Asn) + 29 Asp-tRNA(Asp) + 3 Cys-tRNA(Cys) + 19 Gln-tRNA(Gln) + 39 Glu-tRNA(Glu) + 13 Gly-tRNA(Gly) + 15 His-tRNA(His) + 34 Ile-tRNA(Ile) + 75 Leu-tRNA(Leu) + 41 Lys-tRNA(Lys) + 13 Met-tRNA(Met) + 37 Phe-tRNA(Phe) + 27 Pro-tRNA(Pro) + 46 Ser-tRNA(Ser) + 24 Thr-tRNA(Thr) + 7 Trp-tRNA(Trp) + 20 Tyr-tRNA(Tyr) + 27 Val-tRNA(Val) => 2214 H+ + 2214 phosphate + 1107 ADP + 1107 GDP + 33 tRNA(Ala) + 15 tRNA(Arg) + 36 tRNA(Asn) + 29 tRNA(Asp) + 3 tRNA(Cys) + 19 tRNA(Gln) + 39 tRNA(Glu) + 13 tRNA(Gly) + 15 tRNA(His) + 34 tRNA(Ile) + 75 tRNA(Leu) + 41 tRNA(Lys) + 13 tRNA(Met) + 37 tRNA(Phe) + 27 tRNA(Pro) + 46 tRNA(Ser) + 24 tRNA(Thr) + 7 tRNA(Trp) + 20 tRNA(Tyr) + 27 tRNA(Val) + YPR144C_peptide  (cytoplasm)

21256. translate_dummyER
   52.7012 Ala-tRNA(Ala) + 18.4592 Arg-tRNA(Arg) + 11.682 Asn-tRNA(Asn) + 34.1731 Asp-tRNA(Asp) + 0.758126 Cys-tRNA(Cys) + 12.107 Gln-tRNA(Gln) + 34.667 Glu-tRNA(Glu) + 33.3575 Gly-tRNA(Gly) + 7.61572 His-tRNA(His) + 22.135 Ile-tRNA(Ile) + 34.0467 Leu-tRNA(Leu) + 32.8751 Lys-tRNA(Lys) + 5.82379 Met-tRNA(Met) + 15.3808 Phe-tRNA(Phe) + 18.9187 Pro-tRNA(Pro) + 21.2964 Ser-tRNA(Ser) + 21.9857 Thr-tRNA(Thr) + 3.26224 Trp-tRNA(Trp) + 11.7165 Tyr-tRNA(Tyr) + 30.394 Val-tRNA(Val) => 52.7012 tRNA(Ala) + 18.4592 tRNA(Arg) + 11.682 tRNA(Asn) + 34.1731 tRNA(Asp) + 0.758126 tRNA(Cys) + 12.107 tRNA(Gln) + 34.667 tRNA(Glu) + 33.3575 tRNA(Gly) + 7.61572 tRNA(His) + 22.135 tRNA(Ile) + 34.0467 tRNA(Leu) + 32.8751 tRNA(Lys) + 5.82379 tRNA(Met) + 15.3808 tRNA(Phe) + 18.9187 tRNA(Pro) + 21.2964 tRNA(Ser) + 21.9857 tRNA(Thr) + 3.26224 tRNA(Trp) + 11.7165 tRNA(Tyr) + 30.394 tRNA(Val) + dummyER_peptide  (cytoplasm)

21257. dummyER signal peptide recognition
   dummyER_peptide => dummyER_translocate_1  (cytoplasm)

21258. dummyER signal peptide recognition
   dummyER_translocate_1 => dummyER_translocate_2  (cytoplasm)

21259. Biding of dummyER-SRPC-SRC to the translocator SEC61C SRCPC and SRC dissociation
   2 H2O + 2 GTP + dummyER_translocate_2 => H+ + 2 phosphate + 2 GDP + dummyER_translocate_3  (cytoplasm)

21260. Biding of dummyER-SRPC-SRC to the translocator SEC61C alternative SRCPC and SRC dissociation
   2 H2O + 2 GTP + dummyER_translocate_2 => H+ + 2 phosphate + 2 GDP + dummyER_translocate_3  (cytoplasm)

21261. translate_dummy
   52.7012 Ala-tRNA(Ala) + 18.4592 Arg-tRNA(Arg) + 11.682 Asn-tRNA(Asn) + 34.1731 Asp-tRNA(Asp) + 0.758126 Cys-tRNA(Cys) + 12.107 Gln-tRNA(Gln) + 34.667 Glu-tRNA(Glu) + 33.3575 Gly-tRNA(Gly) + 7.61572 His-tRNA(His) + 22.135 Ile-tRNA(Ile) + 34.0467 Leu-tRNA(Leu) + 32.8751 Lys-tRNA(Lys) + 5.82379 Met-tRNA(Met) + 15.3808 Phe-tRNA(Phe) + 18.9187 Pro-tRNA(Pro) + 21.2964 Ser-tRNA(Ser) + 21.9857 Thr-tRNA(Thr) + 3.26224 Trp-tRNA(Trp) + 11.7165 Tyr-tRNA(Tyr) + 30.394 Val-tRNA(Val) => 52.7012 tRNA(Ala) + 18.4592 tRNA(Arg) + 11.682 tRNA(Asn) + 34.1731 tRNA(Asp) + 0.758126 tRNA(Cys) + 12.107 tRNA(Gln) + 34.667 tRNA(Glu) + 33.3575 tRNA(Gly) + 7.61572 tRNA(His) + 22.135 tRNA(Ile) + 34.0467 tRNA(Leu) + 32.8751 tRNA(Lys) + 5.82379 tRNA(Met) + 15.3808 tRNA(Phe) + 18.9187 tRNA(Pro) + 21.2964 tRNA(Ser) + 21.9857 tRNA(Thr) + 3.26224 tRNA(Trp) + 11.7165 tRNA(Tyr) + 30.394 tRNA(Val) + dummy  (cytoplasm)

21262. hLF signal peptide recognition
   hLF_peptide => hLF_translocate_1  (cytoplasm)

21263. hLF signal peptide recognition
   hLF_translocate_1 => hLF_translocate_2  (cytoplasm)

21264. Biding of hLF-SRPC-SRC to the translocator SEC61C SRCPC and SRC dissociation
   2 H2O + 2 GTP + hLF_translocate_2 => H+ + 2 phosphate + 2 GDP + hLF_translocate_3  (cytoplasm)

21265. Biding of hLF-SRPC-SRC to the translocator SEC61C alternative SRCPC and SRC dissociation
   2 H2O + 2 GTP + hLF_translocate_2 => H+ + 2 phosphate + 2 GDP + hLF_translocate_3  (cytoplasm)

21266. r_hLF_peptide_translation
   2774 H2O + 1387 ATP + 1387 GTP + 63 Ala-tRNA(Ala) + 44 Arg-tRNA(Arg) + 32 Asn-tRNA(Asn) + 38 Asp-tRNA(Asp) + 32 Cys-tRNA(Cys) + 29 Gln-tRNA(Gln) + 41 Glu-tRNA(Glu) + 54 Gly-tRNA(Gly) + 9 His-tRNA(His) + 16 Ile-tRNA(Ile) + 58 Leu-tRNA(Leu) + 45 Lys-tRNA(Lys) + 6 Met-tRNA(Met) + 30 Phe-tRNA(Phe) + 35 Pro-tRNA(Pro) + 50 Ser-tRNA(Ser) + 31 Thr-tRNA(Thr) + 10 Trp-tRNA(Trp) + 21 Tyr-tRNA(Tyr) + 48 Val-tRNA(Val) => 2774 H+ + 2774 phosphate + 1387 ADP + 1387 GDP + 63 tRNA(Ala) + 44 tRNA(Arg) + 32 tRNA(Asn) + 38 tRNA(Asp) + 32 tRNA(Cys) + 29 tRNA(Gln) + 41 tRNA(Glu) + 54 tRNA(Gly) + 9 tRNA(His) + 16 tRNA(Ile) + 58 tRNA(Leu) + 45 tRNA(Lys) + 6 tRNA(Met) + 30 tRNA(Phe) + 35 tRNA(Pro) + 50 tRNA(Ser) + 31 tRNA(Thr) + 10 tRNA(Trp) + 21 tRNA(Tyr) + 48 tRNA(Val) + hLF_peptide  (cytoplasm)